Fatty acid metabolism - Sceloporus undulatus (fence lizard)
KEGG pathway sund01212
Organism: Sceloporus undulatus (fence lizard) (Eukaryotes > Animals > Reptiles > Squamata)
Projected from a reference pathway through KEGG orthologs, so not all of it need apply to this organism.
Class: Pathway map

[Fatty acid biosynthesis, elongation (module M00083, complete in this genome)]
1) Acetyl-[acyl-carrier protein] + Malonyl-[acyl-carrier protein] => Acetoacetyl-[acp]. Acetyl-[acyl-carrier protein] + Malonyl-[acyl-carrier protein] <=> Acetoacetyl-[acp] + CO2 + Acyl-carrier protein (R04355, EC 2.3.1.179, 2.3.1.85). Catalysed by fatty acid synthase, animal type: FASN (121922081); 3-oxoacyl-[acyl-carrier-protein] synthase II: OXSM (121934462).
2) Acetoacetyl-[acp] => (3R)-3-Hydroxybutanoyl-[acyl-carrier protein]. (3R)-3-Hydroxybutanoyl-[acyl-carrier protein] + NADP+ <=> Acetoacetyl-[acp] + NADPH + H+ (R04533, EC 2.3.1.85). Catalysed by fatty acid synthase, animal type: FASN.
3) (3R)-3-Hydroxybutanoyl-[acyl-carrier protein] => But-2-enoyl-[acyl-carrier protein]. (3R)-3-Hydroxybutanoyl-[acyl-carrier protein] <=> But-2-enoyl-[acyl-carrier protein] + H2O (R04428, EC 2.3.1.85, 4.2.1.-). Catalysed by fatty acid synthase, animal type: FASN; 3-hydroxyacyl-thioester dehydratase, animal type: HTD2 (121923711).
4) But-2-enoyl-[acyl-carrier protein] => Butyryl-[acp]. Butyryl-[acp] + NADP+ <=> But-2-enoyl-[acyl-carrier protein] + NADPH + H+ (R04430, EC 2.3.1.85, 1.3.1.-). Catalysed by fatty acid synthase, animal type: FASN; mitochondrial enoyl-[acyl-carrier protein] reductase / trans-2-enoyl-CoA reductase: MECR (121915482).
5) Butyryl-[acp] + Malonyl-[acyl-carrier protein] => 3-Oxohexanoyl-[acp]. Butyryl-[acp] + Malonyl-[acyl-carrier protein] <=> 3-Oxohexanoyl-[acp] + CO2 + Acyl-carrier protein (R04952, EC 2.3.1.179, 2.3.1.85). Catalysed by fatty acid synthase, animal type: FASN; 3-oxoacyl-[acyl-carrier-protein] synthase II: OXSM.
6) 3-Oxohexanoyl-[acp] => (3R)-3-Hydroxyhexanoyl-[acyl-carrier protein]. (3R)-3-Hydroxyhexanoyl-[acyl-carrier protein] + NADP+ <=> 3-Oxohexanoyl-[acp] + NADPH + H+ (R04953, EC 2.3.1.85). Catalysed by fatty acid synthase, animal type: FASN.
7) (3R)-3-Hydroxyhexanoyl-[acyl-carrier protein] => trans-Hex-2-enoyl-[acp]. (3R)-3-Hydroxyhexanoyl-[acyl-carrier protein] <=> trans-Hex-2-enoyl-[acp] + H2O (R04954, EC 2.3.1.85, 4.2.1.-). Catalysed by fatty acid synthase, animal type: FASN; 3-hydroxyacyl-thioester dehydratase, animal type: HTD2.
8) trans-Hex-2-enoyl-[acp] => Hexanoyl-[acp]. Hexanoyl-[acp] + NADP+ <=> trans-Hex-2-enoyl-[acp] + NADPH + H+ (R04956, EC 2.3.1.85, 1.3.1.-). Catalysed by fatty acid synthase, animal type: FASN; mitochondrial enoyl-[acyl-carrier protein] reductase / trans-2-enoyl-CoA reductase: MECR.
9) Hexanoyl-[acp] + Malonyl-[acyl-carrier protein] => 3-Oxooctanoyl-[acp]. Hexanoyl-[acp] + Malonyl-[acyl-carrier protein] <=> 3-Oxooctanoyl-[acp] + CO2 + Acyl-carrier protein (R04957, EC 2.3.1.179, 2.3.1.85). Catalysed by fatty acid synthase, animal type: FASN; 3-oxoacyl-[acyl-carrier-protein] synthase II: OXSM.
10) 3-Oxooctanoyl-[acp] => (3R)-3-Hydroxyoctanoyl-[acyl-carrier protein]. (3R)-3-Hydroxyoctanoyl-[acyl-carrier protein] + NADP+ <=> 3-Oxooctanoyl-[acp] + NADPH + H+ (R04536, EC 2.3.1.85). Catalysed by fatty acid synthase, animal type: FASN.
11) (3R)-3-Hydroxyoctanoyl-[acyl-carrier protein] => trans-Oct-2-enoyl-[acp]. (3R)-3-Hydroxyoctanoyl-[acyl-carrier protein] <=> trans-Oct-2-enoyl-[acp] + H2O (R04537, EC 2.3.1.85, 4.2.1.-). Catalysed by fatty acid synthase, animal type: FASN; 3-hydroxyacyl-thioester dehydratase, animal type: HTD2.
12) trans-Oct-2-enoyl-[acp] => Octanoyl-[acp]. Octanoyl-[acp] + NADP+ <=> trans-Oct-2-enoyl-[acp] + NADPH + H+ (R04959, EC 2.3.1.85, 1.3.1.-). Catalysed by fatty acid synthase, animal type: FASN; mitochondrial enoyl-[acyl-carrier protein] reductase / trans-2-enoyl-CoA reductase: MECR.
13) Octanoyl-[acp] + Malonyl-[acyl-carrier protein] => 3-Oxodecanoyl-[acp]. Octanoyl-[acp] + Malonyl-[acyl-carrier protein] <=> 3-Oxodecanoyl-[acp] + CO2 + Acyl-carrier protein (R04960, EC 2.3.1.179, 2.3.1.85). Catalysed by fatty acid synthase, animal type: FASN; 3-oxoacyl-[acyl-carrier-protein] synthase II: OXSM.
14) 3-Oxodecanoyl-[acp] => (3R)-3-Hydroxydecanoyl-[acyl-carrier protein]. (3R)-3-Hydroxydecanoyl-[acyl-carrier protein] + NADP+ <=> 3-Oxodecanoyl-[acp] + NADPH (R04534, EC 2.3.1.85). Catalysed by fatty acid synthase, animal type: FASN.
15) (3R)-3-Hydroxydecanoyl-[acyl-carrier protein] => trans-Dec-2-enoyl-[acp]. (3R)-3-Hydroxydecanoyl-[acyl-carrier protein] <=> trans-Dec-2-enoyl-[acp] + H2O (R04535, EC 2.3.1.85, 4.2.1.-). Catalysed by fatty acid synthase, animal type: FASN; 3-hydroxyacyl-thioester dehydratase, animal type: HTD2.
16) trans-Dec-2-enoyl-[acp] => Decanoyl-[acp]. Decanoyl-[acp] + NADP+ <=> trans-Dec-2-enoyl-[acp] + NADPH + H+ (R04962, EC 2.3.1.85, 1.3.1.-). Catalysed by fatty acid synthase, animal type: FASN; mitochondrial enoyl-[acyl-carrier protein] reductase / trans-2-enoyl-CoA reductase: MECR.
17) Decanoyl-[acp] + Malonyl-[acyl-carrier protein] => 3-Oxododecanoyl-[acp]. Decanoyl-[acp] + Malonyl-[acyl-carrier protein] <=> 3-Oxododecanoyl-[acp] + CO2 + Acyl-carrier protein (R04963, EC 2.3.1.179, 2.3.1.85). Catalysed by fatty acid synthase, animal type: FASN; 3-oxoacyl-[acyl-carrier-protein] synthase II: OXSM.
18) 3-Oxododecanoyl-[acp] => (3R)-3-Hydroxydodecanoyl-[acyl-carrier protein]. (3R)-3-Hydroxydodecanoyl-[acyl-carrier protein] + NADP+ <=> 3-Oxododecanoyl-[acp] + NADPH + H+ (R04964, EC 2.3.1.85). Catalysed by fatty acid synthase, animal type: FASN.
19) (3R)-3-Hydroxydodecanoyl-[acyl-carrier protein] => trans-Dodec-2-enoyl-[acp]. (3R)-3-Hydroxydodecanoyl-[acyl-carrier protein] <=> trans-Dodec-2-enoyl-[acp] + H2O (R04965, EC 2.3.1.85, 4.2.1.-). Catalysed by fatty acid synthase, animal type: FASN; 3-hydroxyacyl-thioester dehydratase, animal type: HTD2.
20) trans-Dodec-2-enoyl-[acp] => Dodecanoyl-[acyl-carrier protein]. Dodecanoyl-[acyl-carrier protein] + NADP+ <=> trans-Dodec-2-enoyl-[acp] + NADPH + H+ (R04725, EC 2.3.1.85, 1.3.1.-). Catalysed by fatty acid synthase, animal type: FASN; mitochondrial enoyl-[acyl-carrier protein] reductase / trans-2-enoyl-CoA reductase: MECR.
21) Dodecanoyl-[acyl-carrier protein] + Malonyl-[acyl-carrier protein] => 3-Oxotetradecanoyl-[acp]. Dodecanoyl-[acyl-carrier protein] + Malonyl-[acyl-carrier protein] <=> 3-Oxotetradecanoyl-[acp] + CO2 + Acyl-carrier protein (R04726, EC 2.3.1.179, 2.3.1.85). Catalysed by fatty acid synthase, animal type: FASN; 3-oxoacyl-[acyl-carrier-protein] synthase II: OXSM.
22) 3-Oxotetradecanoyl-[acp] => (3R)-3-Hydroxytetradecanoyl-[acyl-carrier protein]. (3R)-3-Hydroxytetradecanoyl-[acyl-carrier protein] + NADP+ <=> 3-Oxotetradecanoyl-[acp] + NADPH + H+ (R04566, EC 2.3.1.85). Catalysed by fatty acid synthase, animal type: FASN.
23) (3R)-3-Hydroxytetradecanoyl-[acyl-carrier protein] => trans-Tetradec-2-enoyl-[acp]. (3R)-3-Hydroxytetradecanoyl-[acyl-carrier protein] <=> trans-Tetradec-2-enoyl-[acp] + H2O (R04568, EC 2.3.1.85, 4.2.1.-). Catalysed by fatty acid synthase, animal type: FASN; 3-hydroxyacyl-thioester dehydratase, animal type: HTD2.
24) trans-Tetradec-2-enoyl-[acp] => Tetradecanoyl-[acp]. Tetradecanoyl-[acp] + NADP+ <=> trans-Tetradec-2-enoyl-[acp] + NADPH + H+ (R04967, EC 2.3.1.85, 1.3.1.-). Catalysed by fatty acid synthase, animal type: FASN; mitochondrial enoyl-[acyl-carrier protein] reductase / trans-2-enoyl-CoA reductase: MECR.
25) Tetradecanoyl-[acp] + Malonyl-[acyl-carrier protein] => 3-Oxohexadecanoyl-[acp]. Tetradecanoyl-[acp] + Malonyl-[acyl-carrier protein] <=> 3-Oxohexadecanoyl-[acp] + CO2 + Acyl-carrier protein (R04968, EC 2.3.1.179, 2.3.1.85). Catalysed by fatty acid synthase, animal type: FASN; 3-oxoacyl-[acyl-carrier-protein] synthase II: OXSM.
26) 3-Oxohexadecanoyl-[acp] => (3R)-3-Hydroxypalmitoyl-[acyl-carrier protein]. (3R)-3-Hydroxypalmitoyl-[acyl-carrier protein] + NADP+ <=> 3-Oxohexadecanoyl-[acp] + NADPH + H+ (R04543, EC 2.3.1.85). Catalysed by fatty acid synthase, animal type: FASN.
27) (3R)-3-Hydroxypalmitoyl-[acyl-carrier protein] => trans-Hexadec-2-enoyl-[acp]. (3R)-3-Hydroxypalmitoyl-[acyl-carrier protein] <=> trans-Hexadec-2-enoyl-[acp] + H2O (R04544, EC 2.3.1.85, 4.2.1.-). Catalysed by fatty acid synthase, animal type: FASN; 3-hydroxyacyl-thioester dehydratase, animal type: HTD2.
28) trans-Hexadec-2-enoyl-[acp] => Hexadecanoyl-[acp]. Hexadecanoyl-[acp] + NADP+ <=> trans-Hexadec-2-enoyl-[acp] + NADPH + H+ (R04970, EC 2.3.1.85, 1.3.1.-). Catalysed by fatty acid synthase, animal type: FASN; mitochondrial enoyl-[acyl-carrier protein] reductase / trans-2-enoyl-CoA reductase: MECR.

[beta-Oxidation (module M00087, complete in this genome)]
1) Palmitoyl-CoA => trans-Hexadec-2-enoyl-CoA. Palmitoyl-CoA + FAD <=> trans-Hexadec-2-enoyl-CoA + FADH2 (R01279, EC 1.3.3.6, 1.3.8.7, 1.3.8.8, 1.3.8.9). Catalysed by acyl-CoA oxidase: ACOX1 (121921210), ACOX3 (121931028); acyl-CoA dehydrogenase: ACADM (121928878); long-chain-acyl-CoA dehydrogenase: ACADL (121919027); very long chain acyl-CoA dehydrogenase: ACADVL (121933466).
2) trans-Hexadec-2-enoyl-CoA <=> (S)-3-Hydroxyhexadecanoyl-CoA. (S)-3-Hydroxyhexadecanoyl-CoA <=> trans-Hexadec-2-enoyl-CoA + H2O (R04738, EC 4.2.1.17). Catalysed by enoyl-CoA hydratase: ECHS1 (121921263); enoyl-CoA hydratase / 3-hydroxyacyl-CoA dehydrogenase / 3,2-trans-enoyl-CoA isomerase: EHHADH (121927038); enoyl-CoA hydratase / long-chain 3-hydroxyacyl-CoA dehydrogenase: HADHA (121922293).
3) (S)-3-Hydroxyhexadecanoyl-CoA <=> 3-Oxopalmitoyl-CoA. (S)-3-Hydroxyhexadecanoyl-CoA + NAD+ <=> 3-Oxopalmitoyl-CoA + NADH + H+ (R04737, EC 1.1.1.211, 1.1.1.35). Catalysed by 3-hydroxyacyl-CoA dehydrogenase: HADH (121931768); enoyl-CoA hydratase / 3-hydroxyacyl-CoA dehydrogenase / 3,2-trans-enoyl-CoA isomerase: EHHADH; enoyl-CoA hydratase / long-chain 3-hydroxyacyl-CoA dehydrogenase: HADHA.
4) 3-Oxopalmitoyl-CoA <=> Tetradecanoyl-CoA + Acetyl-CoA. Tetradecanoyl-CoA + Acetyl-CoA <=> CoA + 3-Oxopalmitoyl-CoA (R03991, EC 2.3.1.16). Catalysed by acetyl-CoA acyltransferase 2: ACAA2 (121922842); acetyl-CoA acyltransferase: HADHB (121922379); acetyl-CoA acyltransferase 1: ACAA1 (121933061).
5) Tetradecanoyl-CoA => trans-Tetradec-2-enoyl-CoA. Tetradecanoyl-CoA + FAD <=> trans-Tetradec-2-enoyl-CoA + FADH2 (R03990, EC 1.3.3.6, 1.3.8.7, 1.3.8.8, 1.3.8.9). Catalysed by acyl-CoA oxidase: ACOX1, ACOX3; acyl-CoA dehydrogenase: ACADM; long-chain-acyl-CoA dehydrogenase: ACADL; very long chain acyl-CoA dehydrogenase: ACADVL.
6) trans-Tetradec-2-enoyl-CoA <=> (S)-3-Hydroxytetradecanoyl-CoA. (S)-3-Hydroxytetradecanoyl-CoA <=> trans-Tetradec-2-enoyl-CoA + H2O (R04740, EC 4.2.1.17). Catalysed by enoyl-CoA hydratase: ECHS1; enoyl-CoA hydratase / 3-hydroxyacyl-CoA dehydrogenase / 3,2-trans-enoyl-CoA isomerase: EHHADH; enoyl-CoA hydratase / long-chain 3-hydroxyacyl-CoA dehydrogenase: HADHA.
7) (S)-3-Hydroxytetradecanoyl-CoA <=> 3-Oxotetradecanoyl-CoA. (S)-3-Hydroxytetradecanoyl-CoA + NAD+ <=> 3-Oxotetradecanoyl-CoA + NADH (R04739, EC 1.1.1.211, 1.1.1.35). Catalysed by 3-hydroxyacyl-CoA dehydrogenase: HADH; enoyl-CoA hydratase / 3-hydroxyacyl-CoA dehydrogenase / 3,2-trans-enoyl-CoA isomerase: EHHADH; enoyl-CoA hydratase / long-chain 3-hydroxyacyl-CoA dehydrogenase: HADHA.
8) 3-Oxotetradecanoyl-CoA <=> Lauroyl-CoA + Acetyl-CoA. Lauroyl-CoA + Acetyl-CoA <=> CoA + 3-Oxotetradecanoyl-CoA (R03858, EC 2.3.1.16). Catalysed by acetyl-CoA acyltransferase 2: ACAA2; acetyl-CoA acyltransferase: HADHB; acetyl-CoA acyltransferase 1: ACAA1.
9) Lauroyl-CoA => 2-trans-Dodecenoyl-CoA. Lauroyl-CoA + FAD <=> 2-trans-Dodecenoyl-CoA + FADH2 (R03857, EC 1.3.3.6, 1.3.8.7, 1.3.8.8). Catalysed by acyl-CoA oxidase: ACOX1, ACOX3; acyl-CoA dehydrogenase: ACADM; long-chain-acyl-CoA dehydrogenase: ACADL.
10) 2-trans-Dodecenoyl-CoA <=> (S)-3-Hydroxydodecanoyl-CoA. (S)-3-Hydroxydodecanoyl-CoA <=> 2-trans-Dodecenoyl-CoA + H2O (R04170, EC 4.2.1.17). Catalysed by enoyl-CoA hydratase: ECHS1; enoyl-CoA hydratase / 3-hydroxyacyl-CoA dehydrogenase / 3,2-trans-enoyl-CoA isomerase: EHHADH; enoyl-CoA hydratase / long-chain 3-hydroxyacyl-CoA dehydrogenase: HADHA.
11) (S)-3-Hydroxydodecanoyl-CoA <=> 3-Oxododecanoyl-CoA. (S)-3-Hydroxydodecanoyl-CoA + NAD+ <=> 3-Oxododecanoyl-CoA + NADH + H+ (R04741, EC 1.1.1.211, 1.1.1.35). Catalysed by 3-hydroxyacyl-CoA dehydrogenase: HADH; enoyl-CoA hydratase / 3-hydroxyacyl-CoA dehydrogenase / 3,2-trans-enoyl-CoA isomerase: EHHADH; enoyl-CoA hydratase / long-chain 3-hydroxyacyl-CoA dehydrogenase: HADHA.
12) 3-Oxododecanoyl-CoA <=> Decanoyl-CoA + Acetyl-CoA. Decanoyl-CoA + Acetyl-CoA <=> CoA + 3-Oxododecanoyl-CoA (R04742, EC 2.3.1.16). Catalysed by acetyl-CoA acyltransferase 2: ACAA2; acetyl-CoA acyltransferase: HADHB; acetyl-CoA acyltransferase 1: ACAA1.
13) Decanoyl-CoA => trans-Dec-2-enoyl-CoA. Decanoyl-CoA + FAD <=> trans-Dec-2-enoyl-CoA + FADH2 (R04754, EC 1.3.3.6, 1.3.8.7, 1.3.8.8). Catalysed by acyl-CoA oxidase: ACOX1, ACOX3; acyl-CoA dehydrogenase: ACADM; long-chain-acyl-CoA dehydrogenase: ACADL.
14) trans-Dec-2-enoyl-CoA <=> (S)-Hydroxydecanoyl-CoA. (S)-Hydroxydecanoyl-CoA <=> trans-Dec-2-enoyl-CoA + H2O (R04744, EC 4.2.1.17). Catalysed by enoyl-CoA hydratase: ECHS1; enoyl-CoA hydratase / 3-hydroxyacyl-CoA dehydrogenase / 3,2-trans-enoyl-CoA isomerase: EHHADH; enoyl-CoA hydratase / long-chain 3-hydroxyacyl-CoA dehydrogenase: HADHA.
15) (S)-Hydroxydecanoyl-CoA <=> 3-Oxodecanoyl-CoA. (S)-Hydroxydecanoyl-CoA + NAD+ <=> 3-Oxodecanoyl-CoA + NADH + H+ (R04743, EC 1.1.1.211, 1.1.1.35). Catalysed by 3-hydroxyacyl-CoA dehydrogenase: HADH; enoyl-CoA hydratase / 3-hydroxyacyl-CoA dehydrogenase / 3,2-trans-enoyl-CoA isomerase: EHHADH; enoyl-CoA hydratase / long-chain 3-hydroxyacyl-CoA dehydrogenase: HADHA.
16) 3-Oxodecanoyl-CoA <=> Octanoyl-CoA + Acetyl-CoA. Octanoyl-CoA + Acetyl-CoA <=> CoA + 3-Oxodecanoyl-CoA (R03778, EC 2.3.1.16). Catalysed by acetyl-CoA acyltransferase 2: ACAA2; acetyl-CoA acyltransferase: HADHB; acetyl-CoA acyltransferase 1: ACAA1.
17) Octanoyl-CoA => trans-Oct-2-enoyl-CoA. Octanoyl-CoA + FAD <=> trans-Oct-2-enoyl-CoA + FADH2 (R03777, EC 1.3.3.6, 1.3.8.7, 1.3.8.8). Catalysed by acyl-CoA oxidase: ACOX1, ACOX3; acyl-CoA dehydrogenase: ACADM; long-chain-acyl-CoA dehydrogenase: ACADL.
18) trans-Oct-2-enoyl-CoA <=> (S)-3-Hydroxyoctanoyl-CoA. (S)-3-Hydroxyoctanoyl-CoA <=> trans-Oct-2-enoyl-CoA + H2O (R04746, EC 4.2.1.17). Catalysed by enoyl-CoA hydratase: ECHS1; enoyl-CoA hydratase / 3-hydroxyacyl-CoA dehydrogenase / 3,2-trans-enoyl-CoA isomerase: EHHADH; enoyl-CoA hydratase / long-chain 3-hydroxyacyl-CoA dehydrogenase: HADHA.
19) (S)-3-Hydroxyoctanoyl-CoA <=> 3-Oxooctanoyl-CoA. (S)-3-Hydroxyoctanoyl-CoA + NAD+ <=> 3-Oxooctanoyl-CoA + NADH + H+ (R04745, EC 1.1.1.211, 1.1.1.35). Catalysed by 3-hydroxyacyl-CoA dehydrogenase: HADH; enoyl-CoA hydratase / 3-hydroxyacyl-CoA dehydrogenase / 3,2-trans-enoyl-CoA isomerase: EHHADH; enoyl-CoA hydratase / long-chain 3-hydroxyacyl-CoA dehydrogenase: HADHA.
20) 3-Oxooctanoyl-CoA <=> Hexanoyl-CoA + Acetyl-CoA. Hexanoyl-CoA + Acetyl-CoA <=> CoA + 3-Oxooctanoyl-CoA (R04747, EC 2.3.1.16). Catalysed by acetyl-CoA acyltransferase 2: ACAA2; acetyl-CoA acyltransferase: HADHB; acetyl-CoA acyltransferase 1: ACAA1.
21) Hexanoyl-CoA => trans-Hex-2-enoyl-CoA. Hexanoyl-CoA + FAD <=> trans-Hex-2-enoyl-CoA + FADH2 (R04751, EC 1.3.3.6, 1.3.8.1, 1.3.8.5, 1.3.8.7, 1.3.8.8). Catalysed by acyl-CoA oxidase: ACOX1, ACOX3; butyryl-CoA dehydrogenase: ACADS (121916547); acyl-CoA dehydrogenase: ACADM; long-chain-acyl-CoA dehydrogenase: ACADL; short-chain 2-methylacyl-CoA dehydrogenase: ACADSB (121926642).
22) trans-Hex-2-enoyl-CoA <=> (S)-Hydroxyhexanoyl-CoA. (S)-Hydroxyhexanoyl-CoA <=> trans-Hex-2-enoyl-CoA + H2O (R04749, EC 4.2.1.17). Catalysed by enoyl-CoA hydratase: ECHS1; enoyl-CoA hydratase / 3-hydroxyacyl-CoA dehydrogenase / 3,2-trans-enoyl-CoA isomerase: EHHADH; enoyl-CoA hydratase / long-chain 3-hydroxyacyl-CoA dehydrogenase: HADHA.
23) (S)-Hydroxyhexanoyl-CoA <=> 3-Oxohexanoyl-CoA. (S)-Hydroxyhexanoyl-CoA + NAD+ <=> 3-Oxohexanoyl-CoA + NADH + H+ (R04748, EC 1.1.1.211, 1.1.1.35). Catalysed by 3-hydroxyacyl-CoA dehydrogenase: HADH; enoyl-CoA hydratase / 3-hydroxyacyl-CoA dehydrogenase / 3,2-trans-enoyl-CoA isomerase: EHHADH; enoyl-CoA hydratase / long-chain 3-hydroxyacyl-CoA dehydrogenase: HADHA.
24) 3-Oxohexanoyl-CoA <=> Butanoyl-CoA + Acetyl-CoA. Acetyl-CoA + Butanoyl-CoA <=> CoA + 3-Oxohexanoyl-CoA (R01177, EC 2.3.1.16, 2.3.1.9). Catalysed by acetyl-CoA C-acetyltransferase: ACAT1 (121926780), ACAT2 (121928482); acetyl-CoA acyltransferase 2: ACAA2; acetyl-CoA acyltransferase: HADHB; acetyl-CoA acyltransferase 1: ACAA1.
25) Butanoyl-CoA <=> Crotonoyl-CoA. Butanoyl-CoA + FAD <=> FADH2 + Crotonoyl-CoA (R01175, EC 1.3.3.6, 1.3.8.1, 1.3.8.7). Catalysed by acyl-CoA oxidase: ACOX1, ACOX3; butyryl-CoA dehydrogenase: ACADS; acyl-CoA dehydrogenase: ACADM; short-chain 2-methylacyl-CoA dehydrogenase: ACADSB.
26) Crotonoyl-CoA <=> (S)-3-Hydroxybutanoyl-CoA. (S)-3-Hydroxybutanoyl-CoA <=> Crotonoyl-CoA + H2O (R03026, EC 4.2.1.17). Catalysed by enoyl-CoA hydratase: ECHS1; enoyl-CoA hydratase / 3-hydroxyacyl-CoA dehydrogenase / 3,2-trans-enoyl-CoA isomerase: EHHADH; enoyl-CoA hydratase / long-chain 3-hydroxyacyl-CoA dehydrogenase: HADHA.
27) (S)-3-Hydroxybutanoyl-CoA <=> Acetoacetyl-CoA. (S)-3-Hydroxybutanoyl-CoA + NAD+ <=> Acetoacetyl-CoA + NADH + H+ (R01975, EC 1.1.1.35). Catalysed by 3-hydroxyacyl-CoA dehydrogenase: HADH; enoyl-CoA hydratase / 3-hydroxyacyl-CoA dehydrogenase / 3,2-trans-enoyl-CoA isomerase: EHHADH.
28) Acetoacetyl-CoA <=> Acetyl-CoA. 2 Acetyl-CoA <=> CoA + Acetoacetyl-CoA (R00238, EC 2.3.1.16, 2.3.1.9). Catalysed by acetyl-CoA C-acetyltransferase: ACAT1, ACAT2; acetyl-CoA acyltransferase 2: ACAA2; acetyl-CoA acyltransferase: HADHB; acetyl-CoA acyltransferase 1: ACAA1.

[Fatty acid elongation in mitochondria (module M00085, complete in this genome)]
1) Acyl-CoA + Acetyl-CoA => 3-Oxoacyl-CoA. Acyl-CoA + Acetyl-CoA <=> CoA + 3-Oxoacyl-CoA (R00391, EC 2.3.1.16). Catalysed by acetyl-CoA acyltransferase 2: ACAA2; acetyl-CoA acyltransferase: HADHB.
2) 3-Oxoacyl-CoA => (3S)-3-Hydroxyacyl-CoA. (3S)-3-Hydroxyacyl-CoA + NAD+ <=> 3-Oxoacyl-CoA + NADH + H+ (R01778, EC 1.1.1.211, 1.1.1.35). Catalysed by 3-hydroxyacyl-CoA dehydrogenase: HADH; enoyl-CoA hydratase / long-chain 3-hydroxyacyl-CoA dehydrogenase: HADHA.
3) (3S)-3-Hydroxyacyl-CoA => trans-2,3-Dehydroacyl-CoA. (3S)-3-Hydroxyacyl-CoA <=> trans-2,3-Dehydroacyl-CoA + H2O (R02685, EC 4.2.1.17). Catalysed by enoyl-CoA hydratase: ECHS1; enoyl-CoA hydratase / long-chain 3-hydroxyacyl-CoA dehydrogenase: HADHA.
4) trans-2,3-Dehydroacyl-CoA => Acyl-CoA. Acyl-CoA + NADP+ <=> trans-2,3-Dehydroacyl-CoA + NADPH + H+ (R07162, EC 1.3.1.38). Catalysed by mitochondrial enoyl-[acyl-carrier protein] reductase / trans-2-enoyl-CoA reductase: MECR.
5) From the substrate of step 1: Butanoyl-CoA + Acetyl-CoA <=> 3-Oxohexanoyl-CoA. Reaction R01177 (ACAT1, ACAT2, ACAA2, HADHB, ACAA1), as in step 24 of module M00087.
6) 3-Oxohexanoyl-CoA <=> (S)-Hydroxyhexanoyl-CoA. Reaction R04748 (HADH, EHHADH, HADHA), as in step 23 of module M00087.
7) (S)-Hydroxyhexanoyl-CoA <=> trans-Hex-2-enoyl-CoA. Reaction R04749 (ECHS1, EHHADH, HADHA), as in step 22 of module M00087.
8) trans-Hex-2-enoyl-CoA => Hexanoyl-CoA. trans-Hex-2-enoyl-CoA + NADPH + H+ <=> Hexanoyl-CoA + NADP+ (R06985, EC 1.3.1.38). Catalysed by mitochondrial enoyl-[acyl-carrier protein] reductase / trans-2-enoyl-CoA reductase: MECR.
9) Hexanoyl-CoA + Acetyl-CoA <=> 3-Oxooctanoyl-CoA. Reaction R04747 (ACAA2, HADHB, ACAA1), as in step 20 of module M00087.
10) 3-Oxooctanoyl-CoA <=> (S)-3-Hydroxyoctanoyl-CoA. Reaction R04745 (HADH, EHHADH, HADHA), as in step 19 of module M00087.
11) (S)-3-Hydroxyoctanoyl-CoA <=> trans-Oct-2-enoyl-CoA. Reaction R04746 (ECHS1, EHHADH, HADHA), as in step 18 of module M00087.
12) trans-Oct-2-enoyl-CoA => Octanoyl-CoA. Octanoyl-CoA + NADP+ <=> trans-Oct-2-enoyl-CoA + NADPH + H+ (R03776, EC 1.3.1.38). Catalysed by mitochondrial enoyl-[acyl-carrier protein] reductase / trans-2-enoyl-CoA reductase: MECR.
13) Octanoyl-CoA + Acetyl-CoA <=> 3-Oxodecanoyl-CoA. Reaction R03778 (ACAA2, HADHB, ACAA1), as in step 16 of module M00087.
14) 3-Oxodecanoyl-CoA <=> (S)-Hydroxydecanoyl-CoA. Reaction R04743 (HADH, EHHADH, HADHA), as in step 15 of module M00087.
15) (S)-Hydroxydecanoyl-CoA <=> trans-Dec-2-enoyl-CoA. Reaction R04744 (ECHS1, EHHADH, HADHA), as in step 14 of module M00087.
16) trans-Dec-2-enoyl-CoA => Decanoyl-CoA. Decanoyl-CoA + NADP+ <=> trans-Dec-2-enoyl-CoA + NADPH + H+ (R04753, EC 1.3.1.38). Catalysed by mitochondrial enoyl-[acyl-carrier protein] reductase / trans-2-enoyl-CoA reductase: MECR.
17) Decanoyl-CoA + Acetyl-CoA <=> 3-Oxododecanoyl-CoA. Reaction R04742 (ACAA2, HADHB, ACAA1), as in step 12 of module M00087.
18) 3-Oxododecanoyl-CoA <=> (S)-3-Hydroxydodecanoyl-CoA. Reaction R04741 (HADH, EHHADH, HADHA), as in step 11 of module M00087.
19) (S)-3-Hydroxydodecanoyl-CoA <=> 2-trans-Dodecenoyl-CoA. Reaction R04170 (ECHS1, EHHADH, HADHA), as in step 10 of module M00087.
20) 2-trans-Dodecenoyl-CoA => Lauroyl-CoA. Lauroyl-CoA + NADP+ <=> 2-trans-Dodecenoyl-CoA + NADPH + H+ (R03856, EC 1.3.1.38). Catalysed by mitochondrial enoyl-[acyl-carrier protein] reductase / trans-2-enoyl-CoA reductase: MECR.
21) Lauroyl-CoA + Acetyl-CoA <=> 3-Oxotetradecanoyl-CoA. Reaction R03858 (ACAA2, HADHB, ACAA1), as in step 8 of module M00087.
22) 3-Oxotetradecanoyl-CoA <=> (S)-3-Hydroxytetradecanoyl-CoA. Reaction R04739 (HADH, EHHADH, HADHA), as in step 7 of module M00087.
23) (S)-3-Hydroxytetradecanoyl-CoA <=> trans-Tetradec-2-enoyl-CoA. Reaction R04740 (ECHS1, EHHADH, HADHA), as in step 6 of module M00087.
24) trans-Tetradec-2-enoyl-CoA => Tetradecanoyl-CoA. Tetradecanoyl-CoA + NADP+ <=> trans-Tetradec-2-enoyl-CoA + NADPH + H+ (R03989, EC 1.3.1.38). Catalysed by mitochondrial enoyl-[acyl-carrier protein] reductase / trans-2-enoyl-CoA reductase: MECR.
25) Tetradecanoyl-CoA + Acetyl-CoA <=> 3-Oxopalmitoyl-CoA. Reaction R03991 (ACAA2, HADHB, ACAA1), as in step 4 of module M00087.
26) 3-Oxopalmitoyl-CoA <=> (S)-3-Hydroxyhexadecanoyl-CoA. Reaction R04737 (HADH, EHHADH, HADHA), as in step 3 of module M00087.
27) (S)-3-Hydroxyhexadecanoyl-CoA <=> trans-Hexadec-2-enoyl-CoA. Reaction R04738 (ECHS1, EHHADH, HADHA), as in step 2 of module M00087.
28) trans-Hexadec-2-enoyl-CoA => Palmitoyl-CoA. Palmitoyl-CoA + NADP+ <=> trans-Hexadec-2-enoyl-CoA + NADPH + H+ (R01278, EC 1.3.1.38). Catalysed by mitochondrial enoyl-[acyl-carrier protein] reductase / trans-2-enoyl-CoA reductase: MECR.

[beta-Oxidation, peroxisome, VLCFA (module M00861, complete in this genome)]
1) (6Z,9Z,12Z,15Z,18Z,21Z)-Tetracosahexaenoyl-CoA => (2E,6Z,9Z,12Z,15Z,18Z,21Z)-Tetracosaheptaenoyl-CoA. (6Z,9Z,12Z,15Z,18Z,21Z)-Tetracosahexaenoyl-CoA + Oxygen <=> (2E,6Z,9Z,12Z,15Z,18Z,21Z)-Tetracosaheptaenoyl-CoA + Hydrogen peroxide (R07934, EC 1.3.3.6). Catalysed by acyl-CoA oxidase: ACOX1, ACOX3.
2) (2E,6Z,9Z,12Z,15Z,18Z,21Z)-Tetracosaheptaenoyl-CoA => (3R,6Z,9Z,12Z,15Z,18Z,21Z)-3-Hydroxytetracosahexaenoyl-CoA. (3R,6Z,9Z,12Z,15Z,18Z,21Z)-3-Hydroxytetracosahexaenoyl-CoA <=> (2E,6Z,9Z,12Z,15Z,18Z,21Z)-Tetracosaheptaenoyl-CoA + H2O (R07935, EC 4.2.1.119). Catalysed by (3R)-3-hydroxyacyl-CoA dehydrogenase / 3a,7a,12a-trihydroxy-5b-cholest-24-enoyl-CoA hydratase / enoyl-CoA hydratase 2: HSD17B4 (121921111).
3) (3R,6Z,9Z,12Z,15Z,18Z,21Z)-3-Hydroxytetracosahexaenoyl-CoA => (6Z,9Z,12Z,15Z,18Z,21Z)-3-Oxotetracosahexaenoyl-CoA. (3R,6Z,9Z,12Z,15Z,18Z,21Z)-3-Hydroxytetracosahexaenoyl-CoA + NAD+ <=> (6Z,9Z,12Z,15Z,18Z,21Z)-3-Oxotetracosahexaenoyl-CoA + NADH + H+ (R07936, EC 1.1.1.-). Catalysed by (3R)-3-hydroxyacyl-CoA dehydrogenase / 3a,7a,12a-trihydroxy-5b-cholest-24-enoyl-CoA hydratase / enoyl-CoA hydratase 2: HSD17B4.
4) (6Z,9Z,12Z,15Z,18Z,21Z)-3-Oxotetracosahexaenoyl-CoA => (4Z,7Z,10Z,13Z,16Z,19Z)-Docosahexaenoyl-CoA. (4Z,7Z,10Z,13Z,16Z,19Z)-Docosahexaenoyl-CoA + Acetyl-CoA <=> CoA + (6Z,9Z,12Z,15Z,18Z,21Z)-3-Oxotetracosahexaenoyl-CoA (R07937, EC 2.3.1.16, 2.3.1.176). Catalysed by acetyl-CoA acyltransferase 1: ACAA1; sterol carrier protein 2: SCP2 (121927882).
5) New starting compound: (6Z,9Z,12Z,15Z,18Z)-Tetracosapentaenoyl-CoA => (2E,6Z,9Z,12Z,15Z,18Z)-Tetracosahexaenoyl-CoA. (6Z,9Z,12Z,15Z,18Z)-Tetracosapentaenoyl-CoA + Oxygen <=> (2E,6Z,9Z,12Z,15Z,18Z)-Tetracosahexaenoyl-CoA + Hydrogen peroxide (R07950, EC 1.3.3.6). Catalysed by acyl-CoA oxidase: ACOX1, ACOX3.
6) (2E,6Z,9Z,12Z,15Z,18Z)-Tetracosahexaenoyl-CoA => (3R,6Z,9Z,12Z,15Z,18Z)-3-Hydroxytetracosapentaenoyl-CoA. (3R,6Z,9Z,12Z,15Z,18Z)-3-Hydroxytetracosapentaenoyl-CoA <=> (2E,6Z,9Z,12Z,15Z,18Z)-Tetracosahexaenoyl-CoA + H2O (R07951, EC 4.2.1.119). Catalysed by (3R)-3-hydroxyacyl-CoA dehydrogenase / 3a,7a,12a-trihydroxy-5b-cholest-24-enoyl-CoA hydratase / enoyl-CoA hydratase 2: HSD17B4.
7) (3R,6Z,9Z,12Z,15Z,18Z)-3-Hydroxytetracosapentaenoyl-CoA => (6Z,9Z,12Z,15Z,18Z)-3-Oxotetracosapentaenoyl-CoA. (3R,6Z,9Z,12Z,15Z,18Z)-3-Hydroxytetracosapentaenoyl-CoA + NAD+ <=> (6Z,9Z,12Z,15Z,18Z)-3-Oxotetracosapentaenoyl-CoA + NADH + H+ (R07952, EC 1.1.1.-). Catalysed by (3R)-3-hydroxyacyl-CoA dehydrogenase / 3a,7a,12a-trihydroxy-5b-cholest-24-enoyl-CoA hydratase / enoyl-CoA hydratase 2: HSD17B4.
8) (6Z,9Z,12Z,15Z,18Z)-3-Oxotetracosapentaenoyl-CoA => (4Z,7Z,10Z,13Z,16Z)-Docosapentaenoyl-CoA. (4Z,7Z,10Z,13Z,16Z)-Docosapentaenoyl-CoA + Acetyl-CoA <=> CoA + (6Z,9Z,12Z,15Z,18Z)-3-Oxotetracosapentaenoyl-CoA (R07953, EC 2.3.1.16, 2.3.1.176). Catalysed by acetyl-CoA acyltransferase 1: ACAA1; sterol carrier protein 2: SCP2.

[Fatty acid biosynthesis, initiation (module M00082, complete in this genome)]
1) Acetyl-CoA => Malonyl-CoA. ATP + Acetyl-CoA + HCO3- <=> ADP + Orthophosphate + Malonyl-CoA (R00742, EC 6.4.1.2). Catalysed by acetyl-CoA carboxylase / biotin carboxylase 1: ACACA (121916866).
2) Malonyl-CoA => Malonyl-[acyl-carrier protein]. Malonyl-CoA + Acyl-carrier protein <=> CoA + Malonyl-[acyl-carrier protein] (R01626, EC 2.3.1.39, 2.3.1.85). Catalysed by [acyl-carrier-protein] S-malonyltransferase: MCAT (121930581); fatty acid synthase, animal type: FASN.
3) From the substrate of step 1: Acetyl-CoA => Acetyl-[acyl-carrier protein]. Acetyl-CoA + Acyl-carrier protein <=> CoA + Acetyl-[acyl-carrier protein] (R01624, EC 2.3.1.85). Catalysed by fatty acid synthase, animal type: FASN.
4) Acetyl-[acyl-carrier protein] + Malonyl-[acyl-carrier protein] => Acetoacetyl-[acp]. Reaction R04355 (FASN, OXSM), as in step 1 of module M00083.

[Further reactions]
Hexadecanoic acid => Palmitoyl-CoA. ATP + Hexadecanoic acid + CoA <=> AMP + Palmitoyl-CoA + Diphosphate (R01280, EC 6.2.1.3). Catalysed by long-chain-fatty-acid---CoA ligase: ACSL6 (121920381), ACSL3 (121924683), ACSL5 (121926861), ACSL1 (121931393), ACSL4 (121936726); long-chain-fatty-acid---CoA ligase: ACSBG1 (121934201), ACSBG2 (121937315).
Hexadecanoyl-[acp] => Hexadecanoic acid. Hexadecanoyl-[acp] + H2O <=> Acyl-carrier protein + Hexadecanoic acid (R01706, EC 2.3.1.85). Catalysed by fatty acid synthase, animal type: FASN.
Hexadecanoyl-[acp] => 3-Oxostearoyl-[acp]. Hexadecanoyl-[acp] + Malonyl-[acyl-carrier protein] <=> 3-Oxostearoyl-[acp] + Acyl-carrier protein + CO2 (R07762, EC 2.3.1.179, 2.3.1.199). Catalysed by 3-oxoacyl-[acyl-carrier-protein] synthase II: OXSM; elongation of very long chain fatty acids protein 6: ELOVL6 (121931954).
Palmitoyl-CoA => Hexadecanoic acid. Palmitoyl-CoA + H2O <=> CoA + Hexadecanoic acid (R01274, EC 3.1.2.22). Catalysed by palmitoyl-protein thioesterase: PPT1 (121915427), PPT2 (121921283).
Palmitoyl-CoA => 3-Oxostearoyl-CoA. Malonyl-CoA + Palmitoyl-CoA <=> 3-Oxostearoyl-CoA + CoA + CO2 (R07758, EC 2.3.1.199). Catalysed by elongation of very long chain fatty acids protein 6: ELOVL6.
3-Oxostearoyl-CoA => 3-Hydroxyoctadecanoyl-CoA. 3-Oxostearoyl-CoA + NADPH + H+ <=> 3-Hydroxyoctadecanoyl-CoA + NADP+ (R07759, EC 1.1.1.330). Catalysed by 17beta-estradiol 17-dehydrogenase / very-long-chain 3-oxoacyl-CoA reductase: 121915202, HSD17B12 (121927711).
3-Hydroxyoctadecanoyl-CoA => (2E)-Octadecenoyl-CoA. 3-Hydroxyoctadecanoyl-CoA <=> (2E)-Octadecenoyl-CoA + H2O (R07760, EC 4.2.1.134). Catalysed by very-long-chain (3R)-3-hydroxyacyl-CoA dehydratase: HACD4 (121923150), HACD2 (121931162), HACD3 (121933191), HACD1 (121934969).
(2E)-Octadecenoyl-CoA => Stearoyl-CoA. (2E)-Octadecenoyl-CoA + NADPH + H+ <=> Stearoyl-CoA + NADP+ (R07761, EC 1.3.1.93). Catalysed by very-long-chain enoyl-CoA reductase: TECR (121921198), 121928617.
Links Stearoyl-CoA and Oleoyl-CoA. Stearoyl-CoA + 2 Ferrocytochrome b5 + Oxygen + 2 H+ <=> Oleoyl-CoA + 2 Ferricytochrome b5 + 2 H2O (R02222, EC 1.14.19.1). Catalysed by stearoyl-CoA desaturase (Delta-9 desaturase): SCD (121926636), SCD5 (121931874).
Linoleoyl-CoA => gamma-Linolenoyl-CoA. Linoleoyl-CoA + 2 Ferrocytochrome b5 + Oxygen + 2 H+ <=> gamma-Linolenoyl-CoA + 2 Ferricytochrome b5 + 2 H2O (R03814, EC 1.14.19.3). Catalysed by acyl-CoA 6-desaturase (Delta-6 desaturase): 121930482.
(9Z,12Z,15Z)-Octadecatrienoyl-CoA => (6Z,9Z,12Z,15Z)-Octadecatetraenoyl-CoA. (9Z,12Z,15Z)-Octadecatrienoyl-CoA + 2 Ferrocytochrome b5 + Oxygen + 2 H+ <=> (6Z,9Z,12Z,15Z)-Octadecatetraenoyl-CoA + 2 Ferricytochrome b5 + 2 H2O (R07933, EC 1.14.19.3). Catalysed by acyl-CoA 6-desaturase (Delta-6 desaturase): 121930482.
Oleoyl-CoA => (6Z,9Z)-Octadecadienoyl-CoA. Oleoyl-CoA + 2 Ferrocytochrome b5 + Oxygen + 2 H+ <=> (6Z,9Z)-Octadecadienoyl-CoA + 2 Ferricytochrome b5 + 2 H2O (R12167, EC 1.14.19.3). Catalysed by acyl-CoA 6-desaturase (Delta-6 desaturase): 121930482.
L-Palmitoylcarnitine => Palmitoyl-CoA. Palmitoyl-CoA + L-Carnitine <=> CoA + L-Palmitoylcarnitine (R01923, EC 2.3.1.21). Catalysed by carnitine O-palmitoyltransferase 1, liver isoform: CPT1A (121924351), CPT1C (121935133); carnitine O-palmitoyltransferase 2: 121922741, CPT2 (121927573); carnitine O-palmitoyltransferase 1, muscle isoform: CPT1B (121932122).
(9Z,12Z,15Z,18Z,21Z)-Tetracosapentaenoyl-CoA => (6Z,9Z,12Z,15Z,18Z,21Z)-Tetracosahexaenoyl-CoA. (9Z,12Z,15Z,18Z,21Z)-Tetracosapentaenoyl-CoA + 2 Ferrocytochrome b5 + Oxygen + 2 H+ <=> (6Z,9Z,12Z,15Z,18Z,21Z)-Tetracosahexaenoyl-CoA + 2 Ferricytochrome b5 + 2 H2O (R11110, EC 1.14.19.3). Catalysed by acyl-CoA 6-desaturase (Delta-6 desaturase): 121930482.
(9Z,12Z,15Z,18Z)-Tetracosatetraenoyl-CoA => (6Z,9Z,12Z,15Z,18Z)-Tetracosapentaenoyl-CoA. (9Z,12Z,15Z,18Z)-Tetracosatetraenoyl-CoA + 2 Ferrocytochrome b5 + Oxygen + 2 H+ <=> (6Z,9Z,12Z,15Z,18Z)-Tetracosapentaenoyl-CoA + 2 Ferricytochrome b5 + 2 H2O (R11111, EC 1.14.19.3). Catalysed by acyl-CoA 6-desaturase (Delta-6 desaturase): 121930482.
Icosenoyl-CoA => (8Z,11Z)-Icosadienoyl-CoA. Icosenoyl-CoA + 2 Ferrocytochrome b5 + Oxygen + 2 H+ <=> (8Z,11Z)-Icosadienoyl-CoA + 2 Ferricytochrome b5 + 2 H2O (R12168, EC 1.14.19.3). Catalysed by acyl-CoA 6-desaturase (Delta-6 desaturase): 121930482.
(11Z,14Z,17Z)-Icosatrienoyl-CoA => (8Z,11Z,14Z,17Z)-Icosatetraenoyl-CoA. (11Z,14Z,17Z)-Icosatrienoyl-CoA + 2 Ferrocytochrome b5 + Oxygen + 2 H+ <=> (8Z,11Z,14Z,17Z)-Icosatetraenoyl-CoA + 2 Ferricytochrome b5 + 2 H2O (R12170, EC 1.14.19.3). Catalysed by acyl-CoA 6-desaturase (Delta-6 desaturase): 121930482.
(11Z,14Z)-Icosadienoyl-CoA => 8,11,14-Eicosatrienoyl-CoA. (11Z,14Z)-Icosadienoyl-CoA + 2 Ferrocytochrome b5 + Oxygen + 2 H+ <=> 8,11,14-Eicosatrienoyl-CoA + 2 Ferricytochrome b5 + 2 H2O (R12171, EC 1.14.19.3). Catalysed by acyl-CoA 6-desaturase (Delta-6 desaturase): 121930482.
Malonate => Malonyl-CoA. ATP + Malonate + CoA <=> AMP + Diphosphate + Malonyl-CoA (R12300, EC 6.2.1.76, 6.2.1.-). Catalysed by malonyl-CoA/methylmalonyl-CoA synthetase: ACSF3 (121914550).

[Other genes on the map]
ELOVL2 (121928533): elongation of very long chain fatty acids protein 2 [K10205; EC 2.3.1.199]
ELOVL5 (121935680): elongation of very long chain fatty acids protein 5 [K10244; EC 2.3.1.199]
ELOVL1 (121928445): elongation of very long chain fatty acids protein 1 [K10247; EC 2.3.1.199]
121917500: elongation of very long chain fatty acids protein 4-like [K10249; EC 2.3.1.199]
ELOVL7 (121922599): elongation of very long chain fatty acids protein 7 [K10250; EC 2.3.1.199]
HSD17B8 (121922616): (3R)-3-hydroxyacyl-CoA dehydrogenase [K13370; EC 1.1.1.62, 1.1.1.239]

[Modules complete in this genome]
beta-Oxidation, acyl-CoA synthesis (M00086)
Fatty acid elongation in endoplasmic reticulum (M00415)
Fatty acid biosynthesis, initiation (M00082)
Fatty acid biosynthesis, elongation (M00083)
Fatty acid elongation in mitochondria (M00085)
beta-Oxidation (M00087)
beta-Oxidation, peroxisome, VLCFA (M00861)
